De Novo Triacylglycerol Biosynthesis TG(10:0/13:0/i-18:0) (SMP0104889, PW105930)

Organism: Rattus norvegicus
Category: Metabolic

Description
A triglyceride (TG, triacylglycerol, TAG, or triacylglyceride) is an ester derived from glycerol and three fatty acids. Triglycerides are the main constituents of body fat in humans and other animals, as well as vegetable fat. They are also present in the blood to enable the bidirectional transference of adipose fat and blood glucose from the liver, and are a major component of human skin oils (Wikipedia). De novo biosynthesis of triglycerides is also known as the phosphatidic acid pathway, and it is mainly associated with the liver and adipose tissue. All membrane-localized enzymes are coloured dark green in the image. First, dihydroxyacetone phosphate (or glycerone phosphate) from glycolysis is used by the cytosolic enzyme glycerol-3-phosphate dehydrogenase [NAD(+)] to synthesize sn-glycerol 3-phosphate. Second, the mitochondrial outer membrane enzyme glycerol-3-phosphate acyltransferase esterifies an acyl-group to the sn-1 position of sn-glycerol 3-phosphate to form 1-acyl-sn-glycerol 3-phosphate (lysophosphatidic acid or LPA). The next three steps are localized to the endoplasmic reticulum membrane. The enzyme 1-acyl-sn-glycerol-3-phosphate acyltransferase converts LPA into phosphatidic acid (1,2-diacyl-sn-glycerol 3-phosphate) by esterifying an acyl-group to the sn-2 position of the glycerol backbone. Next, magnesium-dependent phosphatidate phosphatase catalyzes the conversion of phosphatidic acid into diacylglycerol. Last, the enzyme diacylglycerol O-acyltransferase synthesizes triacylglycerol from diacylglycerol and a fatty acyl-CoA.

Reactions and transport
1. NADH + Dihydroxyacetone phosphate + Hydrogen Ion => NAD + Glycerol 3-phosphate; enzyme: Glycerol-3-phosphate dehydrogenase [NAD(+)], cytoplasmic (Gpd1l)
2. Decanoyl-CoA + Glycerol 3-phosphate => Coenzyme A + LPA(10:0/0:0); enzyme: Glycerol-3-phosphate acyltransferase 2, mitochondrial (Gpat2)
3. Transport: LPA(10:0/0:0) [Mitochondrial Outer Membrane] => LPA(10:0/0:0) [Endoplasmic Reticulum Membrane]
4. Tridecanoyl-CoA + LPA(10:0/0:0) => Coenzyme A + PA(10:0/13:0); enzyme: 1-acylglycerol-3-phosphate O-acyltransferase 1
5. Water + PA(10:0/13:0) => DG(10:0/13:0/0:0) + Phosphate; enzyme: Lipin 2
6. DG(10:0/13:0/0:0) + Isooctadecanoyl-CoA => Coenzyme A + TG(10:0/13:0/i-18:0); enzyme: Diacylglycerol O-acyltransferase (Dgat1)

Linked pathways
Glycolysis via Dihydroxyacetone phosphate

Proteins
Glycerol-3-phosphate dehydrogenase [NAD(+)] (Gpd1l, D3ZAP9); Glycerol-3-phosphate acyltransferase 2, mitochondrial (Gpat2, D3ZI76); 1-acylglycerol-3-phosphate O-acyltransferase 1; Lipin 2; Diacylglycerol O-acyltransferase 1 (Dgat1, Q9ERM3)

Metabolites
Coenzyme A; DG(10:0/13:0/0:0); Decanoyl-CoA; Dihydroxyacetone phosphate; Glycerol 3-phosphate; Hydrogen Ion; Isooctadecanoyl-CoA; LPA(10:0/0:0); NAD; NADH; PA(10:0/13:0); Phosphate; TG(10:0/13:0/i-18:0); Tridecanoyl-CoA; Water